# Nucleotide metabolism - Burkholderia ambifaria MC40-6
KEGG pathway bac01232
Organism: Burkholderia ambifaria MC40-6 (Prokaryotes > Bacteria > Betaproteobacteria > Burkholderia)
Genes are placed on KEGG's reference pathway by orthology. The organism may not use every step.
Class: Pathway map

Deoxyribonucleotide biosynthesis, ADP/GDP/CDP/UDP => dATP/dGTP/dCTP/dUTP (module M00053, complete in this genome)
Step 1: ADP => dADP. dADP + Thioredoxin disulfide + H2O <=> Thioredoxin + ADP (R02017, EC 1.17.4.1). Catalysed by ribonucleoside-diphosphate reductase alpha chain: BamMC406_0522, BamMC406_6212; ribonucleoside-diphosphate reductase beta chain: BamMC406_0523.
Step 2: dADP <=> dATP. ATP + dADP <=> ADP + dATP (R01137, EC 2.7.4.6). Catalysed by nucleoside-diphosphate kinase: BamMC406_1726.
Step 3: New starting compound: GDP => dGDP. dGDP + Thioredoxin disulfide + H2O <=> GDP + Thioredoxin (R02019, EC 1.17.4.1). Catalysed by ribonucleoside-diphosphate reductase alpha chain: BamMC406_0522, BamMC406_6212; ribonucleoside-diphosphate reductase beta chain: BamMC406_0523.
Step 4: dGDP <=> dGTP. ATP + dGDP <=> ADP + dGTP (R01857, EC 2.7.4.6). Catalysed by nucleoside-diphosphate kinase: BamMC406_1726.
Step 5: New starting compound: CDP => dCDP. dCDP + Thioredoxin disulfide + H2O <=> Thioredoxin + CDP (R02024, EC 1.17.4.1). Catalysed by ribonucleoside-diphosphate reductase alpha chain: BamMC406_0522, BamMC406_6212; ribonucleoside-diphosphate reductase beta chain: BamMC406_0523.
Step 6: dCDP <=> dCTP. ATP + dCDP <=> ADP + dCTP (R02326, EC 2.7.4.6). Catalysed by nucleoside-diphosphate kinase: BamMC406_1726.
Step 7: New starting compound: UDP <=> dUDP. dUDP + Thioredoxin disulfide + H2O <=> Thioredoxin + UDP (R02018, EC 1.17.4.1). Catalysed by ribonucleoside-diphosphate reductase alpha chain: BamMC406_0522, BamMC406_6212; ribonucleoside-diphosphate reductase beta chain: BamMC406_0523.
Step 8: dUDP <=> dUTP. ATP + dUDP <=> ADP + dUTP (R02331, EC 2.7.4.6). Catalysed by nucleoside-diphosphate kinase: BamMC406_1726.

Pyrimidine deoxyribonucleotide biosynthesis, UDP => dTTP (module M00938, complete in this genome)
Step 1: UDP <=> dUDP. Reaction R02018 (BamMC406_0522, BamMC406_6212, BamMC406_0523), as in step 7 of module M00053.
Step 2: dUDP <=> dUTP. Reaction R02331 (BamMC406_1726), as in step 8 of module M00053.
Step 3: dUTP => dUMP. dUTP + H2O <=> dUMP + Diphosphate (R02100, EC 3.6.1.23). Catalysed by dUTP diphosphatase: BamMC406_2433.
Step 4: dUMP => dTMP. dUMP + 5,10-Methylenetetrahydrofolate <=> Dihydrofolate + dTMP (R02101, EC 2.1.1.45). Catalysed by thymidylate synthase: BamMC406_0965.
Step 5: dTMP => dTDP. ATP + dTMP <=> ADP + dTDP (R02094, EC 2.7.4.9). Catalysed by dTMP kinase: BamMC406_1802.
Step 6: dTDP <=> dTTP. ATP + dTDP <=> ADP + dTTP (R02093, EC 2.7.4.6). Catalysed by nucleoside-diphosphate kinase: BamMC406_1726.

Guanine ribonucleotide biosynthesis, IMP => GDP,GTP (module M00050, complete in this genome)
Step 1: IMP => Xanthosine 5'-phosphate. IMP + NAD+ + H2O <=> Xanthosine 5'-phosphate + NADH + H+ (R01130, EC 1.1.1.205). Catalysed by IMP dehydrogenase: BamMC406_1893.
Step 2: Xanthosine 5'-phosphate => GMP. ATP + Xanthosine 5'-phosphate + Ammonia <=> AMP + Diphosphate + GMP (R01230, EC 6.3.5.2). Catalysed by GMP synthase (glutamine-hydrolysing): BamMC406_0070, BamMC406_1891. Alternatively: ATP + Xanthosine 5'-phosphate + L-Glutamine + H2O <=> AMP + Diphosphate + GMP + L-Glutamate (R01231, EC 6.3.5.2). Catalysed by GMP synthase (glutamine-hydrolysing): BamMC406_0070, BamMC406_1891.
Step 3: GMP <=> GDP. ATP + GMP <=> ADP + GDP (R00332, EC 2.7.4.8). Catalysed by guanylate kinase: BamMC406_0871.
Step 4: GDP <=> GTP. ATP + GDP <=> ADP + GTP (R00330, EC 2.7.4.6). Catalysed by nucleoside-diphosphate kinase: BamMC406_1726.

Pyrimidine ribonucleotide biosynthesis, UMP => UDP/UTP,CDP/CTP (module M00052, complete in this genome)
Step 1: UMP <=> UDP. ATP + UMP <=> ADP + UDP (R00158, EC 2.7.4.22). Catalysed by uridylate kinase: BamMC406_1919.
Step 2: UDP <=> UTP. ATP + UDP <=> ADP + UTP (R00156, EC 2.7.4.6). Catalysed by nucleoside-diphosphate kinase: BamMC406_1726.
Step 3: UTP => CTP. ATP + UTP + Ammonia <=> ADP + Orthophosphate + CTP (R00571, EC 6.3.4.2). Catalysed by CTP synthase: BamMC406_2019. Alternatively: ATP + UTP + L-Glutamine + H2O <=> ADP + Orthophosphate + CTP + L-Glutamate (R00573, EC 6.3.4.2). Catalysed by CTP synthase: BamMC406_2019.
Step 4: CTP <=> CDP. ATP + CDP <=> ADP + CTP (R00570, EC 2.7.4.6). Catalysed by nucleoside-diphosphate kinase: BamMC406_1726.

Adenine ribonucleotide degradation, AMP => Urate (module M00958, complete in this genome)
Step 1: AMP => IMP. Reaction R00181. No gene is listed for this step.
Step 2: IMP => Inosine. IMP + H2O <=> Inosine + Orthophosphate (R01126, EC 3.1.3.5). Catalysed by 5'/3'-nucleotidase: BamMC406_1734, BamMC406_3275.
Step 3: From the substrate of step 1: AMP => Adenosine. AMP + H2O <=> Adenosine + Orthophosphate (R00183, EC 3.1.3.5). Catalysed by 5'/3'-nucleotidase: BamMC406_1734, BamMC406_3275.
Step 4: Adenosine => Inosine. Adenosine + H2O <=> Inosine + Ammonia (R01560, EC 3.5.4.4). Catalysed by purine-nucleoside/S-methyl-5'-thioadenosine phosphorylase / adenosine deaminase: BamMC406_1703.
Step 5: Inosine <=> Hypoxanthine. Inosine + Orthophosphate <=> Hypoxanthine + alpha-D-Ribose 1-phosphate (R01863, EC 2.4.2.1). Catalysed by purine-nucleoside/S-methyl-5'-thioadenosine phosphorylase / adenosine deaminase: BamMC406_1703; purine/pyrimidine-nucleoside phosphorylase: BamMC406_4431.
Step 6: Hypoxanthine => Xanthine. Hypoxanthine + NAD+ + H2O <=> Xanthine + NADH + H+ (R01768, EC 1.17.1.4). Catalysed by xanthine dehydrogenase YagR molybdenum-binding subunit: BamMC406_2862; xanthine dehydrogenase YagS FAD-binding subunit: BamMC406_2863; xanthine dehydrogenase FAD-binding subunit: BamMC406_5517; xanthine dehydrogenase small subunit: BamMC406_0728; xanthine dehydrogenase large subunit: BamMC406_0729; xanthine dehydrogenase YagT iron-sulfur-binding subunit: BamMC406_2864, BamMC406_4313.
Step 7: Xanthine => Urate. Xanthine + NAD+ + H2O <=> Urate + NADH + H+ (R02103, EC 1.17.1.4). Catalysed by xanthine dehydrogenase YagR molybdenum-binding subunit: BamMC406_2862; xanthine dehydrogenase YagS FAD-binding subunit: BamMC406_2863; xanthine dehydrogenase FAD-binding subunit: BamMC406_5517; xanthine dehydrogenase small subunit: BamMC406_0728; xanthine dehydrogenase large subunit: BamMC406_0729; xanthine dehydrogenase YagT iron-sulfur-binding subunit: BamMC406_2864, BamMC406_4313.

Adenine ribonucleotide biosynthesis, IMP => ADP,ATP (module M00049, complete in this genome)
Step 1: IMP => N6-(1,2-Dicarboxyethyl)-AMP. GTP + IMP + L-Aspartate <=> GDP + Orthophosphate + N6-(1,2-Dicarboxyethyl)-AMP (R01135, EC 6.3.4.4). Catalysed by adenylosuccinate synthase: BamMC406_1712, BamMC406_5753.
Step 2: N6-(1,2-Dicarboxyethyl)-AMP => AMP. N6-(1,2-Dicarboxyethyl)-AMP <=> Fumarate + AMP (R01083, EC 4.3.2.2). Catalysed by adenylosuccinate lyase: BamMC406_0587.
Step 3: AMP <=> ADP. ATP + AMP <=> 2 ADP (R00127, EC 2.7.4.3). Catalysed by adenylate kinase: BamMC406_2466.
Step 4: ADP <=> ATP. ATP + NDP <=> ADP + Nucleoside triphosphate (R00331, EC 2.7.4.6). Catalysed by nucleoside-diphosphate kinase: BamMC406_1726.

Guanine ribonucleotide degradation, GMP => Urate (module M00959, complete in this genome)
Step 1: GMP => Guanosine. GMP + H2O <=> Guanosine + Orthophosphate (R01227, EC 3.1.3.5). Catalysed by 5'/3'-nucleotidase: BamMC406_1734, BamMC406_3275.
Step 2: Guanosine <=> Guanine. Guanosine + Orthophosphate <=> Guanine + alpha-D-Ribose 1-phosphate (R02147, EC 2.4.2.1). Catalysed by purine-nucleoside/S-methyl-5'-thioadenosine phosphorylase / adenosine deaminase: BamMC406_1703; purine/pyrimidine-nucleoside phosphorylase: BamMC406_4431.
Step 3: Guanine => Xanthine. Guanine + H2O <=> Xanthine + Ammonia (R01676, EC 3.5.4.3). Catalysed by guanine deaminase: BamMC406_0893.
Step 4: Xanthine => Urate. Reaction R02103 (BamMC406_2862, BamMC406_2863, BamMC406_5517, BamMC406_0728, BamMC406_0729, BamMC406_2864, BamMC406_4313), as in step 7 of module M00958.

Further reactions
* AMP => Adenine. AMP + H2O <=> Adenine + D-Ribose 5-phosphate (R00182, EC 3.2.2.4). Catalysed by AMP nucleosidase: BamMC406_3766.
* Adenine <=> AMP. AMP + Diphosphate <=> Adenine + 5-Phospho-alpha-D-ribose 1-diphosphate (R00190, EC 2.4.2.7). Catalysed by adenine phosphoribosyltransferase: BamMC406_2702.
* Adenine => Hypoxanthine. Adenine + H2O <=> Hypoxanthine + Ammonia (R01244, EC 3.5.4.2). Catalysed by adenine deaminase: BamMC406_0895.
* Hypoxanthine => IMP. IMP + Diphosphate <=> Hypoxanthine + 5-Phospho-alpha-D-ribose 1-diphosphate (R01132, EC 2.4.2.8). Catalysed by hypoxanthine phosphoribosyltransferase: BamMC406_0517.
* dGTP => Deoxyguanosine. dGTP + H2O <=> Deoxyguanosine + Triphosphate (R01856, EC 3.1.5.1). Catalysed by dGTPase: BamMC406_0322.
* dGMP => Deoxyguanosine. dGMP + H2O <=> Deoxyguanosine + Orthophosphate (R01968, EC 3.1.3.5). Catalysed by 5'/3'-nucleotidase: BamMC406_1734, BamMC406_3275.
* Guanine => GMP. GMP + Diphosphate <=> Guanine + 5-Phospho-alpha-D-ribose 1-diphosphate (R01229, EC 2.4.2.8). Catalysed by hypoxanthine phosphoribosyltransferase: BamMC406_0517.
* dGMP <=> dGDP. ATP + dGMP <=> ADP + dGDP (R02090, EC 2.7.4.8). Catalysed by guanylate kinase: BamMC406_0871.
* Cytosine => Uracil. Cytosine + H2O <=> Uracil + Ammonia (R00974, EC 3.5.4.1). Catalysed by cytosine/creatinine deaminase: BamMC406_4219.
* Uracil => UMP. UMP + Diphosphate <=> Uracil + 5-Phospho-alpha-D-ribose 1-diphosphate (R00966, EC 2.4.2.9). Catalysed by uracil phosphoribosyltransferase: BamMC406_2209; pyrimidine operon attenuation protein / uracil phosphoribosyltransferase: BamMC406_0756.
* UMP => Uridine. UMP + H2O <=> Uridine + Orthophosphate (R00963, EC 3.1.3.5). Catalysed by 5'/3'-nucleotidase: BamMC406_1734, BamMC406_3275.
* Uridine <=> Uracil. Uridine + Orthophosphate <=> Uracil + alpha-D-Ribose 1-phosphate (R01876, EC 2.4.2.2). Catalysed by purine/pyrimidine-nucleoside phosphorylase: BamMC406_4431.
* CMP => Cytidine. CMP + H2O <=> Cytidine + Orthophosphate (R00511, EC 3.1.3.5). Catalysed by 5'/3'-nucleotidase: BamMC406_1734, BamMC406_3275.
* CMP <=> CDP. ATP + CMP <=> ADP + CDP (R00512, EC 2.7.4.25). Catalysed by CMP/dCMP kinase: BamMC406_0926.
* Cytidine <=> Cytosine. Cytidine + Orthophosphate <=> Cytosine + alpha-D-Ribose 1-phosphate (R02296, EC 2.4.2.2). Catalysed by purine/pyrimidine-nucleoside phosphorylase: BamMC406_4431.
* dUMP => dUDP. ATP + dUMP <=> ADP + dUDP (R02098, EC 2.7.4.9). Catalysed by dTMP kinase: BamMC406_1802.
* dUMP => Deoxyuridine. dUMP + H2O <=> Deoxyuridine + Orthophosphate (R02102, EC 3.1.3.5). Catalysed by 5'/3'-nucleotidase: BamMC406_1734, BamMC406_3275.
* dCMP => Deoxycytidine. dCMP + H2O <=> Deoxycytidine + Orthophosphate (R01664, EC 3.1.3.5). Catalysed by 5'/3'-nucleotidase: BamMC406_1734, BamMC406_3275.
* dCMP <=> dCDP. ATP + dCMP <=> ADP + dCDP (R01665, EC 2.7.4.25). Catalysed by CMP/dCMP kinase: BamMC406_0926.
* dCTP => dUTP. dCTP + H2O <=> dUTP + Ammonia (R02325, EC 3.5.4.13). Catalysed by dCTP deaminase: BamMC406_2346.
* dTMP => Thymidine. dTMP + H2O <=> Thymidine + Orthophosphate (R01569, EC 3.1.3.5). Catalysed by 5'/3'-nucleotidase: BamMC406_1734, BamMC406_3275.
* Thymidine <=> Thymine. Thymidine + Orthophosphate <=> Thymine + 2-Deoxy-D-ribose 1-phosphate (R01570, EC 2.4.2.2). Catalysed by purine/pyrimidine-nucleoside phosphorylase: BamMC406_4431.
* dTTP => dTMP. dTTP + H2O <=> dTMP + Diphosphate (R11323, EC 3.6.1.-). Catalysed by nucleoside triphosphate pyrophosphatase: BamMC406_2217.
* Adenosine <=> AMP. ATP + Adenosine <=> ADP + AMP (R00185, EC 2.7.1.20). Catalysed by adenosine kinase: BamMC406_0526.
* Adenosine <=> Adenine. Adenosine + Orthophosphate <=> Adenine + alpha-D-Ribose 1-phosphate (R01561, EC 2.4.2.1). Catalysed by purine-nucleoside/S-methyl-5'-thioadenosine phosphorylase / adenosine deaminase: BamMC406_1703; purine/pyrimidine-nucleoside phosphorylase: BamMC406_4431.
* Xanthine => Xanthosine 5'-phosphate. Xanthosine 5'-phosphate + Diphosphate <=> Xanthine + 5-Phospho-alpha-D-ribose 1-diphosphate (R02142, EC 2.4.2.8). Catalysed by hypoxanthine phosphoribosyltransferase: BamMC406_0517.
* Xanthosine 5'-phosphate => Xanthosine. Xanthosine 5'-phosphate + H2O <=> Xanthosine + Orthophosphate (R02719, EC 3.1.3.5). Catalysed by 5'/3'-nucleotidase: BamMC406_1734, BamMC406_3275.
* Xanthosine <=> Xanthine. Xanthosine + Orthophosphate <=> Xanthine + alpha-D-Ribose 1-phosphate (R02297, EC 2.4.2.1). Catalysed by purine/pyrimidine-nucleoside phosphorylase: BamMC406_4431.
* UTP => UMP. UTP + H2O <=> UMP + Diphosphate (R00662, EC 3.6.1.-). Catalysed by nucleoside triphosphate pyrophosphatase: BamMC406_2217.
* CTP => CMP. CTP + H2O <=> CMP + Diphosphate (R00515, EC 3.6.1.-). Catalysed by nucleoside triphosphate pyrophosphatase: BamMC406_2217.
* XTP => Xanthosine 5'-phosphate. XTP + H2O <=> Xanthosine 5'-phosphate + Diphosphate (R02720, EC 3.6.1.66). Catalysed by XTP/dITP diphosphohydrolase: BamMC406_0868.
* dIDP <=> dITP. ATP + dIDP <=> ADP + dITP (R03530, EC 2.7.4.6). Catalysed by nucleoside-diphosphate kinase: BamMC406_1726.
* dITP => 2'-Deoxyinosine 5'-phosphate. dITP + H2O <=> 2'-Deoxyinosine 5'-phosphate + Diphosphate (R03531, EC 3.6.1.66). Catalysed by XTP/dITP diphosphohydrolase: BamMC406_0868.
* 2'-Deoxyinosine 5'-phosphate => Deoxyinosine. 2'-Deoxyinosine 5'-phosphate + H2O <=> Deoxyinosine + Orthophosphate (R12958, EC 3.1.3.5). Catalysed by 5'/3'-nucleotidase: BamMC406_1734, BamMC406_3275.
* IDP <=> ITP. ATP + IDP <=> ADP + ITP (R00722, EC 2.7.4.6). Catalysed by nucleoside-diphosphate kinase: BamMC406_1726.
* dAMP <=> dADP. ATP + dAMP <=> ADP + dADP (R01547, EC 2.7.4.3). Catalysed by adenylate kinase: BamMC406_2466.
* dAMP => Deoxyadenosine. dAMP + H2O <=> Deoxyadenosine + Orthophosphate (R02088, EC 3.1.3.5). Catalysed by 5'/3'-nucleotidase: BamMC406_1734, BamMC406_3275.

Modules complete in this genome
* Adenine ribonucleotide biosynthesis, IMP => ADP,ATP (M00049)
* Guanine ribonucleotide biosynthesis, IMP => GDP,GTP (M00050)
* Pyrimidine ribonucleotide biosynthesis, UMP => UDP/UTP,CDP/CTP (M00052)
* Deoxyribonucleotide biosynthesis, ADP/GDP/CDP/UDP => dATP/dGTP/dCTP/dUTP (M00053)
* Pyrimidine deoxyribonucleotide biosynthesis, UDP => dTTP (M00938)
* Guanine ribonucleotide degradation, GMP => Urate (M00959)
* Adenine ribonucleotide degradation, AMP => Urate (M00958)
